Glycerophospholipid metabolism in Achromobacter xylosoxidans
Subsystem of Achromobacter xylosoxidans GCA_013282255.1 (cristalzucsd/Achromobacter_xylosoxidans), a genome-scale metabolic model of Achromobacter xylosoxidans. It holds 159 reactions and 31 genes.
The model file names no subsystems; reactions are grouped by the subsystem or pathway that their identifiers have in BiGG, VMH, KEGG or MetaCyc, so a group may be only a fragment of its pathway.

1. Glycerophosphodiester phosphodiesterase (Glycerophosphocholine), EC 3.1.4.46, 3.1.4.2
   Sn-Glycero-3-phosphocholine + H2O → H+ + Glycerol 3-phosphate + Choline  (cytoplasm)
   Genes: G_QKI78170__46__1

2. Phosphatidylglycerol synthase (n-C18:0), EC 2.7.8.5
   Glycerol 3-phosphate + CDP-1,2-dioctadecanoylglycerol → H+ + CMP + Phosphatidylglycerophosphate (dioctadecanoyl, n-C18:0)  (cytoplasm)
   Genes: G_QKI74313__46__1

3. Phosphatidylglycerol phosphate phosphatase (n-C18:0), EC 3.1.3.27
   H2O + Phosphatidylglycerophosphate (dioctadecanoyl, n-C18:0) → Phosphate + Phosphatidylglycerol (dioctadecanoyl, n-C18:0)  (cytoplasm)
   Genes: G_QKI74897__46__1

4. Glycerol-3-phosphate acyltransferase (C14:1), EC 2.3.1.15
   Glycerol 3-phosphate + Cis-tetradec-7-enoyl-[acyl-carrier protein] (n-C14:1) → 1-tetradec-7-enoyl-sn-glycerol 3-phosphate + Acyl carrier protein  (cytoplasm)
   Genes: G_QKI79622__46__1

5. 1-tetradec-7-enoyl-sn-glycerol 3-phosphate O-acyltransferase (n-C14:1), EC 2.3.1.51
   Cis-tetradec-7-enoyl-[acyl-carrier protein] (n-C14:1) + 1-tetradec-7-enoyl-sn-glycerol 3-phosphate → 1,2-ditetradec-7-enoyl-sn-glycerol 3-phosphate + Acyl carrier protein  (cytoplasm)
   Genes: G_QKI76284__46__1 or G_QKI76566__46__1

6. CDP-diacylglycerol synthetase (n-C14:1), EC 2.7.7.41
   H+ + 1,2-ditetradec-7-enoyl-sn-glycerol 3-phosphate + CTP → CDP-1,2-ditetradec-7-enoylglycerol + Diphosphate  (cytoplasm)
   Genes: G_QKI78027__46__1

7. Phosphatidylglycerol synthase (n-C14:1)
   Glycerol 3-phosphate + CDP-1,2-ditetradec-7-enoylglycerol → Phosphatidylglycerophosphate (ditetradec-7-enoyl, n-C14:1) + H+ + CMP  (cytoplasm)
   Genes: G_QKI75564__46__1

8. Phosphatidylglycerol phosphate phosphatase (n-C14:1)
   Phosphatidylglycerophosphate (ditetradec-7-enoyl, n-C14:1) + H2O → Phosphate + Phosphatidylglycerol (ditetradec-7-enoyl, n-C14:1)  (cytoplasm)
   Genes: G_QKI74897__46__1

9. Phosphatidylserine syntase (n-C14:1)
   L-Serine + CDP-1,2-ditetradec-7-enoylglycerol → H+ + CMP + Phosphatidylserine (ditetradec-7-enoyl, n-C14:1)  (cytoplasm)
   Genes: G_QKI76925__46__1

10. Phosphatidylserine decarboxylase (n-C14:1)
   H+ + Phosphatidylserine (ditetradec-7-enoyl, n-C14:1) → Phosphatidylethanolamine (ditetradec-7-enoyl, n-C14:1) + CO2  (cytoplasm)
   Genes: G_QKI78285__46__1

11. Glycerol-3-phosphate acyltransferase (C18:1), EC 2.3.1.15
   Glycerol 3-phosphate + Cis-octadec-11-enoyl-[acyl-carrier protein] (n-C18:1) → 1-octadec-11-enoyl-sn-glycerol 3-phosphate + Acyl carrier protein  (cytoplasm)
   Genes: G_QKI79622__46__1

12. 1-octadec-7-enoyl-sn-glycerol 3-phosphate O-acyltransferase (n-C18:1), EC 2.3.1.51
   1-octadec-11-enoyl-sn-glycerol 3-phosphate + Cis-octadec-11-enoyl-[acyl-carrier protein] (n-C18:1) → 1,2-dioctadec-11-enoyl-sn-glycerol 3-phosphate + Acyl carrier protein  (cytoplasm)
   Genes: G_QKI76284__46__1 or G_QKI76566__46__1

13. CDP-diacylglycerol synthetase (n-C18:1), EC 2.7.7.41
   H+ + 1,2-dioctadec-11-enoyl-sn-glycerol 3-phosphate + CTP → Diphosphate + CDP-1,2-dioctadec-11-enoylglycerol  (cytoplasm)
   Genes: G_QKI78027__46__1

14. Phosphatidylglycerol synthase (n-C18:1), EC 2.7.8.5
   Glycerol 3-phosphate + CDP-1,2-dioctadec-11-enoylglycerol → H+ + CMP + Phosphatidylglycerophosphate (dioctadec-11-enoyl, n-C18:1)  (cytoplasm)
   Genes: G_QKI74313__46__1

15. Phosphatidylglycerol phosphate phosphatase (n-C18:1), EC 3.1.3.27
   H2O + Phosphatidylglycerophosphate (dioctadec-11-enoyl, n-C18:1) → Phosphate + Phosphatidylglycerol (dioctadec-11-enoyl, n-C18:1)  (cytoplasm)
   Genes: G_QKI74897__46__1

16. Cyclopropane fatty acid synthase (Phosphatidylglycerol, n-C18:0), EC 2.1.1.79
   2 S-Adenosyl-L-methionine + Phosphatidylglycerol (dioctadec-11-enoyl, n-C18:1) → 2 H+ + 2 S-Adenosyl-L-homocysteine + Cyclopropane phosphatidylglycerol (dioctadec-11,12-cyclo-anoyl, n-C18:0 cyclo)  (cytoplasm)
   Genes: G_QKI78949__46__1 or G_QKI79428__46__1

17. Phosphatidylserine syntase (n-C18:1), EC 2.7.8.8
   L-Serine + CDP-1,2-dioctadec-11-enoylglycerol → H+ + Phosphatidylserine (dioctadec-11-enoyl, n-C18:1) + CMP  (cytoplasm)
   Genes: G_QKI76925__46__1

18. Phosphatidylserine decarboxylase (n-C18:1), EC 4.1.1.65
   H+ + Phosphatidylserine (dioctadec-11-enoyl, n-C18:1) → Phosphatidylethanolamine (dioctadec-11-enoyl, n-C18:1) + CO2  (cytoplasm)
   Genes: G_QKI78285__46__1

19. Cyclopropane fatty acid synthase (Phosphatidylethanolamine, n-C18:0), EC 2.1.1.79
   2 S-Adenosyl-L-methionine + Phosphatidylethanolamine (dioctadec-11-enoyl, n-C18:1) → 2 H+ + 2 S-Adenosyl-L-homocysteine + Cyclopropane phosphatidylethanolamine (dioctadec-11,12-cyclo-anoyl, n-C18:0 cyclo)  (cytoplasm)
   Genes: G_QKI78949__46__1 or G_QKI79428__46__1

20. Glycerol-3-phosphate acyltransferase (C14:0), EC 2.3.1.15
   Glycerol 3-phosphate + Myristoyl-ACP (n-C14:0ACP) → 1-tetradecanoyl-sn-glycerol 3-phosphate + Acyl carrier protein  (cytoplasm)
   Genes: G_QKI77092__46__1

21. 1-tetradecanoyl-sn-glycerol 3-phosphate O-acyltransferase (n-C14:0), EC 2.3.1.51
   1-tetradecanoyl-sn-glycerol 3-phosphate + Myristoyl-ACP (n-C14:0ACP) → 1,2-ditetradecanoyl-sn-glycerol 3-phosphate + Acyl carrier protein  (cytoplasm)
   Genes: G_QKI76284__46__1 or G_QKI76566__46__1

22. CDP-diacylglycerol synthetase (n-C14:0), EC 2.7.7.41
   H+ + CTP + 1,2-ditetradecanoyl-sn-glycerol 3-phosphate → CDP-1,2-ditetradecanoylglycerol + Diphosphate  (cytoplasm)
   Genes: G_QKI78027__46__1

23. Phosphatidylglycerol synthase (n-C14:0)
   Glycerol 3-phosphate + CDP-1,2-ditetradecanoylglycerol → H+ + Phosphatidylglycerophosphate (ditetradecanoyl, n-C14:0) + CMP  (cytoplasm)
   Genes: G_QKI74313__46__1

24. Phosphatidylglycerol phosphate phosphatase (n-C14:0)
   Phosphatidylglycerophosphate (ditetradecanoyl, n-C14:0) + H2O → Phosphate + Phosphatidylglycerol (ditetradecanoyl, n-C14:0)  (cytoplasm)
   Genes: G_QKI74897__46__1

25. Glycerol-3-phosphate acyltransferase (C16:0), EC 2.3.1.15
   Glycerol 3-phosphate + Palmitoyl-ACP (n-C16:0ACP) → 1-hexadecanoyl-sn-glycerol 3-phosphate + Acyl carrier protein  (cytoplasm)
   Genes: G_QKI79622__46__1

26. 1-hexadecanoyl-sn-glycerol 3-phosphate O-acyltransferase (n-C16:0), EC 2.3.1.51
   1-hexadecanoyl-sn-glycerol 3-phosphate + Palmitoyl-ACP (n-C16:0ACP) → 1,2-dihexadecanoyl-sn-glycerol 3-phosphate + Acyl carrier protein  (cytoplasm)
   Genes: G_QKI76284__46__1 or G_QKI76566__46__1

27. CDP-diacylglycerol synthetase (n-C16:0), EC 2.7.7.41
   1,2-dihexadecanoyl-sn-glycerol 3-phosphate + H+ + CTP → Diphosphate + CDP-1,2-dihexadecanoylglycerol  (cytoplasm)
   Genes: G_QKI78027__46__1

28. Phosphatidylglycerol synthase (n-C16:0), EC 2.7.8.5
   Glycerol 3-phosphate + CDP-1,2-dihexadecanoylglycerol → H+ + Phosphatidylglycerophosphate (dihexadecanoyl, n-C16:0) + CMP  (cytoplasm)
   Genes: G_QKI74313__46__1

29. Phosphatidylglycerol phosphate phosphatase (n-C16:0), EC 3.1.3.27
   Phosphatidylglycerophosphate (dihexadecanoyl, n-C16:0) + H2O → Phosphate + Phosphatidylglycerol (dihexadecanoyl, n-C16:0)  (cytoplasm)
   Genes: G_QKI74897__46__1

30. Phosphatidylserine syntase (n-C16:0), EC 2.7.8.8
   L-Serine + CDP-1,2-dihexadecanoylglycerol → H+ + Phosphatidylserine (dihexadecanoyl, n-C16:0) + CMP  (cytoplasm)
   Genes: G_QKI76925__46__1

31. Phosphatidylserine decarboxylase (n-C16:0), EC 4.1.1.65
   H+ + Phosphatidylserine (dihexadecanoyl, n-C16:0) → Phosphatidylethanolamine (dihexadecanoyl, n-C16:0) + CO2  (cytoplasm)
   Genes: G_QKI78285__46__1

32. Glycerol-3-phosphate acyltransferase (C16:1), EC 2.3.1.15
   Glycerol 3-phosphate + Cis-hexadec-9-enoyl-[acyl-carrier protein] (n-C16:1) → 1-hexadec-9-enoyl-sn-glycerol 3-phosphate + Acyl carrier protein  (cytoplasm)
   Genes: G_QKI79622__46__1

33. 1-hexadec-7-enoyl-sn-glycerol 3-phosphate O-acyltransferase (n-C16:1), EC 2.3.1.51
   Cis-hexadec-9-enoyl-[acyl-carrier protein] (n-C16:1) + 1-hexadec-9-enoyl-sn-glycerol 3-phosphate → 1,2-dihexadec-9-enoyl-sn-glycerol 3-phosphate + Acyl carrier protein  (cytoplasm)
   Genes: G_QKI76284__46__1 or G_QKI76566__46__1

34. CDP-diacylglycerol synthetase (n-C16:1), EC 2.7.7.41
   H+ + CTP + 1,2-dihexadec-9-enoyl-sn-glycerol 3-phosphate → CDP-1,2-dihexadec-9-enoylglycerol + Diphosphate  (cytoplasm)
   Genes: G_QKI78027__46__1

35. Phosphatidylserine syntase (n-C16:1), EC 2.7.8.8
   CDP-1,2-dihexadec-9-enoylglycerol + L-Serine → H+ + Phosphatidylserine (dihexadec-9-enoyl, n-C16:1) + CMP  (cytoplasm)
   Genes: G_QKI76925__46__1

36. Phosphatidylserine decarboxylase (n-C16:1), EC 4.1.1.65
   H+ + Phosphatidylserine (dihexadec-9-enoyl, n-C16:1) → Phosphatidylethanolamine (dihexadec-9enoyl, n-C16:1) + CO2  (cytoplasm)
   Genes: G_QKI78285__46__1

37. Cyclopropane fatty acid synthase (Phosphatidylethanolamine, n-C16:0), EC 2.1.1.79
   2 S-Adenosyl-L-methionine + Phosphatidylethanolamine (dihexadec-9enoyl, n-C16:1) → 2 H+ + Cyclopropane phosphatidylethanolamine (dihexadec-9,10-cyclo-anoyl, n-C16:0 cyclo) + 2 S-Adenosyl-L-homocysteine  (cytoplasm)
   Genes: G_QKI78949__46__1 or G_QKI79428__46__1

38. Phosphatidylglycerol synthase (n-C16:1), EC 2.7.8.5
   CDP-1,2-dihexadec-9-enoylglycerol + Glycerol 3-phosphate → H+ + Phosphatidylglycerophosphate (dihexadec-9-enoyl, n-C16:1) + CMP  (cytoplasm)
   Genes: G_QKI74313__46__1

39. Phosphatidylglycerol phosphate phosphatase (n-C16:1), EC 3.1.3.27
   Phosphatidylglycerophosphate (dihexadec-9-enoyl, n-C16:1) + H2O → Phosphatidylglycerol (dihexadec-9-enoyl, n-C16:1) + Phosphate  (cytoplasm)
   Genes: G_QKI74897__46__1

40. Cyclopropane fatty acid synthase (Phosphatidylglycerol, n-C16:0), EC 2.1.1.79
   Phosphatidylglycerol (dihexadec-9-enoyl, n-C16:1) + 2 S-Adenosyl-L-methionine → 2 H+ + 2 S-Adenosyl-L-homocysteine + Cyclopropane phosphatidylglycerol (dihexadec-9,10-cyclo-anoyl, n-C16:0 cyclo)  (cytoplasm)
   Genes: G_QKI78949__46__1 or G_QKI79428__46__1

41. Glycerol-3-phosphate acyltransferase (C12:0), EC 2.3.1.15
   Glycerol 3-phosphate + Dodecanoyl-ACP (n-C12:0ACP) → 1-dodecanoyl-sn-glycerol 3-phosphate + Acyl carrier protein  (cytoplasm)
   Genes: G_QKI79622__46__1

42. 1-tetradecanoyl-sn-glycerol 3-phosphate O-acyltransferase (n-C12:0), EC 2.3.1.51
   Dodecanoyl-ACP (n-C12:0ACP) + 1-dodecanoyl-sn-glycerol 3-phosphate → 1,2-didodecanoyl-sn-glycerol 3-phosphate + Acyl carrier protein  (cytoplasm)
   Genes: G_QKI76284__46__1 or G_QKI76566__46__1

43. CDP-diacylglycerol synthetase (n-C12:0), EC 2.7.7.41
   H+ + CTP + 1,2-didodecanoyl-sn-glycerol 3-phosphate → CDP-1,2-didodecanoylglycerol + Diphosphate  (cytoplasm)
   Genes: G_QKI78027__46__1

44. Phosphatidylglycerol synthase (n-C12:0), EC 2.7.8.5
   CDP-1,2-didodecanoylglycerol + Glycerol 3-phosphate → H+ + CMP + Phosphatidylglycerophosphate (didodecanoyl, n-C12:0)  (cytoplasm)
   Genes: G_QKI74313__46__1

45. Phosphatidylglycerol phosphate phosphatase (n-C14:0), EC 3.1.3.27
   H2O + Phosphatidylglycerophosphate (didodecanoyl, n-C12:0) → Phosphate + Phosphatidylglycerol (didodecanoyl, n-C12:0)  (cytoplasm)
   Genes: G_QKI74897__46__1

46. Phosphatidylserine syntase (n-C12:0), EC 2.7.8.8
   CDP-1,2-didodecanoylglycerol + L-Serine → H+ + Phosphatidylserine (didodecanoyl, n-C12:0) + CMP  (cytoplasm)
   Genes: G_QKI76925__46__1

47. Phosphatidylserine decarboxylase (n-C12:0), EC 4.1.1.65
   H+ + Phosphatidylserine (didodecanoyl, n-C12:0) → Phosphatidylethanolamine (didodecanoyl, n-C12:0) + CO2  (cytoplasm)
   Genes: G_QKI78285__46__1

48. Acyl-phosphate:glycerol-3-phosphate acyltransferase (C12:0)
   Glycerol 3-phosphate + Dodecanoly-phosphate (n-C12:0) → H+ + Phosphate + 1-dodecanoyl-sn-glycerol 3-phosphate  (cytoplasm)
   Genes: G_QKI78154__46__1

49. Acyl-phosphate:glycerol-3-phosphate acyltransferase (C18:0)
   Glycerol 3-phosphate + Octadecanoyl-phosphate (n-C18:0) → H+ + Phosphate + 1-octadecanoyl-sn-glycerol 3-phosphate  (cytoplasm)
   Genes: G_QKI78154__46__1

50. 1-octadecanoyl-sn-glycerol 3-phosphate O-acyltransferase (n-C18:0), EC 2.3.1.51
   Octadecanoyl-ACP (n-C18:0ACP) + 1-octadecanoyl-sn-glycerol 3-phosphate → 1,2-dioctadecanoyl-sn-glycerol 3-phosphate + Acyl carrier protein  (cytoplasm)
   Genes: G_QKI76284__46__1 or G_QKI76566__46__1

51. CDP-diacylglycerol synthetase (n-C18:0), EC 2.7.7.41
   H+ + CTP + 1,2-dioctadecanoyl-sn-glycerol 3-phosphate → CDP-1,2-dioctadecanoylglycerol + Diphosphate  (cytoplasm)
   Genes: G_QKI78027__46__1

52. Phosphatidylserine syntase (n-C18:0), EC 2.7.8.8
   L-Serine + CDP-1,2-dioctadecanoylglycerol → H+ + Phosphatidylserine (dioctadecanoyl, n-C18:0) + CMP  (cytoplasm)
   Genes: G_QKI76925__46__1

53. Phosphatidylserine decarboxylase (n-C18:0), EC 4.1.1.65
   H+ + Phosphatidylserine (dioctadecanoyl, n-C18:0) → Phosphatidylethanolamine (dioctadecanoyl, n-C18:0) + CO2  (cytoplasm)
   Genes: G_QKI78285__46__1

54. Acyl-phosphate:glycerol-3-phosphate acyltransferase (C16:1)
   Glycerol 3-phosphate + Hexadecanoyl-phosphate (n-C16:1) → H+ + Phosphate + 1-hexadec-9-enoyl-sn-glycerol 3-phosphate  (cytoplasm)
   Genes: G_QKI78154__46__1

55. Acyl-phosphate:glycerol-3-phosphate acyltransferase (C16:0)
   Glycerol 3-phosphate + Hexadecanoyl-phosphate (n-C16:0) → H+ + 1-hexadecanoyl-sn-glycerol 3-phosphate + Phosphate  (cytoplasm)
   Genes: G_QKI78154__46__1

56. Acyl-phosphate:glycerol-3-phosphate acyltransferase (C18:1)
   Glycerol 3-phosphate + Octadecanoyl-phosphate (n-C18:1) → 1-octadec-11-enoyl-sn-glycerol 3-phosphate + H+ + Phosphate  (cytoplasm)
   Genes: G_QKI78154__46__1

57. Acyl-phosphate:glycerol-3-phosphate acyltransferase (C14:1)
   Glycerol 3-phosphate + Tetradecanoyl-phosphate (n-C14:1) → H+ + Phosphate + 1-tetradec-7-enoyl-sn-glycerol 3-phosphate  (cytoplasm)
   Genes: G_QKI78154__46__1

58. Acyl-phosphate:glycerol-3-phosphate acyltransferase (C14:0)
   Glycerol 3-phosphate + Tetradecanoyl-phosphate (n-C14:0) → H+ + Phosphate + 1-tetradecanoyl-sn-glycerol 3-phosphate  (cytoplasm)
   Genes: G_QKI78154__46__1

59. Glycerol-3-phosphate acyltransferase (C18:0), EC 2.3.1.15
   Glycerol 3-phosphate + Octadecanoyl-ACP (n-C18:0ACP) → 1-octadecanoyl-sn-glycerol 3-phosphate + Acyl carrier protein  (cytoplasm)
   Genes: G_QKI78154__46__1

60. Glycerophosphodiester phosphodiesterase (Glycerophosphoinositol), EC 3.1.4.44
   H2O + Sn-Glycero-3-phospho-1-inositol → H+ + Glycerol 3-phosphate + Myo-Inositol  (cytoplasm)
   Genes: G_QKI78170__46__1

61. Glycerophosphodiester phosphodiesterase (Glycerophosphocholine), EC 3.1.4.46, 3.1.4.2
   H2O + Sn-Glycero-3-phosphocholine → H+ + Choline + Glycerol 3-phosphate  (periplasm)
   Genes: G_QKI78170__46__1

62. Glycerophosphodiester phosphodiesterase (Glycerophosphoserine), EC 3.1.4.46
   H2O + Glycerophosphoserine → H+ + L-Serine + Glycerol 3-phosphate  (periplasm)
   Genes: G_QKI78170__46__1

63. Glycerophosphodiester phosphodiesterase (Glycerophosphoglycerol), EC 3.1.4.46
   Glycerophosphoglycerol + H2O → H+ + Glycerol 3-phosphate + Glycerol  (cytoplasm)
   Genes: G_QKI78170__46__1

64. Lysophospholipase L2 (2-acylglycerophosphoethanolamine, n-C18:0), EC 3.1.1.5
   H2O + 2-Acyl-sn-glycero-3-phosphoethanolamine (n-C18:0) → H+ + Octadecanoate (n-C18:0) + Sn-Glycero-3-phosphoethanolamine  (cytoplasm)
   Genes: G_QKI76149__46__1

65. Glycerophosphodiester phosphodiesterase (Glycerophosphoethanolamine), EC 3.1.4.46, 3.1.4.2
   Sn-Glycero-3-phosphoethanolamine + H2O → H+ + Glycerol 3-phosphate + Ethanolamine  (cytoplasm)
   Genes: G_QKI78170__46__1

66. 2-acyl-glycerophospho-glycerol acyltransferase (n-C18:0)
   Octadecanoate (n-C18:0) + 2-Acyl-sn-glycero-3-phosphoglycerol (n-C18:0) + ATP → Diphosphate + Phosphatidylglycerol (dioctadecanoyl, n-C18:0) + AMP  (cytoplasm)
   Genes: G_QKI76265__46__1

67. 2-acyl-glycerophospho-ethanolamine acyltransferase (n-C18:0), EC 2.3.1.40
   Octadecanoate (n-C18:0) + ATP + 2-Acyl-sn-glycero-3-phosphoethanolamine (n-C18:0) → Diphosphate + Phosphatidylethanolamine (dioctadecanoyl, n-C18:0) + AMP  (cytoplasm)
   Genes: G_QKI76512__46__1 or G_QKI74119__46__1 or G_QKI74340__46__1 or G_QKI78765__46__1 or G_QKI74512__46__1 or G_QKI76265__46__1

68. Phosphatidylglycerol phosphate phosphatase (periplasm, n-C14:0)
   H2O + Phosphatidylglycerophosphate (ditetradecanoyl, n-C14:0) → Phosphatidylglycerol (ditetradecanoyl, n-C14:0) + Phosphate  (periplasm)
   Genes: G_QKI74897__46__1

69. Cardiolipin synthase (periplasmic, n-C14:0)
   2 Phosphatidylglycerol (ditetradecanoyl, n-C14:0) ⇌ Cardiolipin (tetratetradecanoyl, n-C14:0) + Glycerol  (periplasm)
   Genes: G_QKI73984__46__1 or G_QKI75562__46__1 or G_QKI74252__46__1

70. Cardiolipin synthase (periplasmic, n-C18:1)
   2 Phosphatidylglycerol (dioctadec-11-enoyl, n-C18:1) ⇌ Glycerol + Cardiolipin (tetraoctadec-11-enoyl, n-C18:1)  (periplasm)
   Genes: G_QKI73984__46__1 or G_QKI74252__46__1

71. Cardiolipin synthase (periplasmic, n-C14:1)
   2 Phosphatidylglycerol (ditetradec-7-enoyl, n-C14:1) ⇌ Cardiolipin (tetratetradec-7-enoyl, n-C14:1) + Glycerol  (periplasm)
   Genes: G_QKI73984__46__1 or G_QKI75562__46__1 or G_QKI74252__46__1

72. Cardiolipin synthase (periplasmic, n-C16:1)
   2 Phosphatidylglycerol (dihexadec-9-enoyl, n-C16:1) ⇌ Glycerol + Cardiolipin (tetrahexadec-9-enoyl, n-C16:1)  (periplasm)

73. Cardiolipin hydrolase (periplasm, n-C16:1)
   H2O + Cardiolipin (tetrahexadec-9-enoyl, n-C16:1) → H+ + 1,2-dihexadec-9-enoyl-sn-glycerol 3-phosphate + Phosphatidylglycerol (dihexadec-9-enoyl, n-C16:1)  (periplasm)

74. Cardiolipin synthase (periplasmic, n-C16:0)
   2 Phosphatidylglycerol (dihexadecanoyl, n-C16:0) ⇌ Glycerol + Cardiolipin (tetrahexadecanoyl, n-C16:0)  (periplasm)
   Genes: G_QKI73984__46__1

75. Cardiolipin synthase (periplasmic, n-C12:0)
   2 Phosphatidylglycerol (didodecanoyl, n-C12:0) ⇌ Cardiolipin (tetradodecanoyl, n-C12:0) + Glycerol  (periplasm)
   Genes: G_QKI73984__46__1

76. Cardiolipin synthase (periplasmic, n-C18:0)
   2 Phosphatidylglycerol (dioctadecanoyl, n-C18:0) ⇌ Glycerol + Cardiolipin (tetraoctadecanoyl, n-C18:0)  (periplasm)
   Genes: G_QKI73984__46__1

77. Phosphatidylglycerol phosphate phosphatase (periplasm, n-C14:1)
   H2O + Phosphatidylglycerophosphate (ditetradec-7-enoyl, n-C14:1) → Phosphatidylglycerol (ditetradec-7-enoyl, n-C14:1) + Phosphate  (periplasm)
   Genes: G_QKI74897__46__1

78. Phospholipase A2 (phosphatidylglycerol, n-C14:1) (periplasm)
   H2O + Phosphatidylglycerol (ditetradec-7-enoyl, n-C14:1) → H+ + Tetradecenoate (n-C14:1) + 1-Acyl-sn-glycero-3-phosphoglycerol (n-C14:1)  (periplasm)
   Genes: G_QKI79424__46__1

79. Lysophospholipase L1 (2-acylglycerophosphoglycerol, n-C14:1) (periplasm)
   H2O + 1-Acyl-sn-glycero-3-phosphoglycerol (n-C14:1) → H+ + Tetradecenoate (n-C14:1) + Glycerophosphoglycerol  (periplasm)
   Genes: G_QKI78173__46__1

80. Glycerophosphodiester phosphodiesterase (Glycerophosphoglycerol), EC 3.1.4.46
   H2O + Glycerophosphoglycerol → H+ + Glycerol + Glycerol 3-phosphate  (periplasm)
   Genes: G_QKI78170__46__1

81. Phosphatidylglycerol phosphate phosphatase (periplasm, n-C16:0), EC 3.1.3.27
   H2O + Phosphatidylglycerophosphate (dihexadecanoyl, n-C16:0) → Phosphatidylglycerol (dihexadecanoyl, n-C16:0) + Phosphate  (periplasm)
   Genes: G_QKI74897__46__1

82. Phosphatidylglycerol phosphate phosphatase (periplasm, n-C18:0), EC 3.1.3.27
   H2O + Phosphatidylglycerophosphate (dioctadecanoyl, n-C18:0) → Phosphatidylglycerol (dioctadecanoyl, n-C18:0) + Phosphate  (periplasm)
   Genes: G_QKI74897__46__1

83. Lysophospholipase L2 (2-acylglycerophosphotidate, n-C14:1), EC 3.1.1.5
   2-tetradec-7-enoyl-sn-glycerol 3-phosphate + H2O → 2 H+ + Glycerol 3-phosphate + Tetradecenoate (n-C14:1)  (cytoplasm)
   Genes: G_QKI76149__46__1

84. 2-acyl-glycerophospho-ethanolamine acyltransferase (n-C14:1)
   ATP + Tetradecenoate (n-C14:1) + 2-Acyl-sn-glycero-3-phosphoethanolamine (n-C14:1) → Phosphatidylethanolamine (ditetradec-7-enoyl, n-C14:1) + Diphosphate + AMP  (cytoplasm)
   Genes: G_QKI76265__46__1

85. 2-acyl-glycerophospho-glycerol acyltransferase (n-C14:1)
   ATP + 2-Acyl-sn-glycero-3-phosphoglycerol (n-C14:1) + Tetradecenoate (n-C14:1) → Diphosphate + Phosphatidylglycerol (ditetradec-7-enoyl, n-C14:1) + AMP  (cytoplasm)
   Genes: G_QKI76512__46__1 or G_QKI74119__46__1 or G_QKI74340__46__1 or G_QKI78765__46__1 or G_QKI74512__46__1 or G_QKI76265__46__1

86. Glycerophosphodiester phosphodiesterase (Glycerophosphoserine), EC 3.1.4.46
   Glycerophosphoserine + H2O → H+ + Glycerol 3-phosphate + L-Serine  (cytoplasm)
   Genes: G_QKI78170__46__1

87. Phosphatidylserine decarboxylase (n-C14:0)
   H+ + Phosphatidylserine (ditetradecanoyl, n-C14:0) → Phosphatidylethanolamine (ditetradecanoyl, n-C14:0) + CO2  (cytoplasm)
   Genes: G_QKI78285__46__1

88. Lysophospholipase L1 (2-acylglycerophosphotidate, n-C14:1) (periplasm), EC 3.1.1.5
   H2O + 1-tetradec-7-enoyl-sn-glycerol 3-phosphate → H+ + Tetradecenoate (n-C14:1) + Glycerol 3-phosphate  (periplasm)
   Genes: G_QKI76149__46__1

89. Lysophospholipase L1 (2-acylglycerophosphotidate, n-C18:0) (periplasm), EC 3.1.1.5
   1-octadecanoyl-sn-glycerol 3-phosphate + H2O → H+ + Octadecanoate (n-C18:0) + Glycerol 3-phosphate  (periplasm)
   Genes: G_QKI76149__46__1

90. Phosphatidylglycerol phosphate phosphatase (periplasm, n-C14:0), EC 3.1.3.27
   H2O + Phosphatidylglycerophosphate (didodecanoyl, n-C12:0) → Phosphatidylglycerol (didodecanoyl, n-C12:0) + Phosphate  (periplasm)
   Genes: G_QKI74897__46__1

91. Phosphatidylglycerol phosphate phosphatase (periplasm, n-C18:1), EC 3.1.3.27
   H2O + Phosphatidylglycerophosphate (dioctadec-11-enoyl, n-C18:1) → Phosphatidylglycerol (dioctadec-11-enoyl, n-C18:1) + Phosphate  (periplasm)
   Genes: G_QKI74897__46__1

92. Lysophospholipase L2 (2-acylglycerophosphoethanolamine, n-C16:0), EC 3.1.1.5
   2-Acyl-sn-glycero-3-phosphoethanolamine (n-C16:0) + H2O → H+ + Sn-Glycero-3-phosphoethanolamine + Hexadecanoate (n-C16:0)  (cytoplasm)
   Genes: G_QKI76149__46__1

93. 2-acyl-glycerophospho-ethanolamine acyltransferase (n-C16:0), EC 2.3.1.40
   ATP + 2-Acyl-sn-glycero-3-phosphoethanolamine (n-C16:0) + Hexadecanoate (n-C16:0) → Diphosphate + Phosphatidylethanolamine (dihexadecanoyl, n-C16:0) + AMP  (cytoplasm)
   Genes: G_QKI76512__46__1 or G_QKI74119__46__1 or G_QKI74340__46__1 or G_QKI78765__46__1 or G_QKI74512__46__1 or G_QKI76265__46__1

94. 2-acyl-glycerophospho-glycerol acyltransferase (n-C16:0)
   ATP + 2-Acyl-sn-glycero-3-phosphoglycerol (n-C16:0) + Hexadecanoate (n-C16:0) → Diphosphate + Phosphatidylglycerol (dihexadecanoyl, n-C16:0) + AMP  (cytoplasm)
   Genes: G_QKI76265__46__1

95. Diacylglycerol kinase (n-C14:0)
   ATP + 1,2-Diacyl-sn-glycerol (ditetradecanoyl, n-C14:0) → H+ + ADP + 1,2-ditetradecanoyl-sn-glycerol 3-phosphate  (cytoplasm)
   Genes: G_QKI74893__46__1

96. Diacylglycerol kinase (n-C16:0), EC 2.7.1.107
   ATP + 1,2-Diacyl-sn-glycerol (dihexadecanoyl, n-C16:0) → 1,2-dihexadecanoyl-sn-glycerol 3-phosphate + H+ + ADP  (cytoplasm)
   Genes: G_QKI74893__46__1

97. Diacylglycerol kinase (n-C14:1)
   ATP + 1,2-Diacyl-sn-glycerol (ditetradec-7-enoyl, n-C14:1) → H+ + 1,2-ditetradec-7-enoyl-sn-glycerol 3-phosphate + ADP  (cytoplasm)
   Genes: G_QKI74893__46__1

98. Diacylglycerol kinase (n-C16:1)
   ATP + 1,2-Diacyl-sn-glycerol (dihexadec-9-enoyl, n-C16:1) → H+ + ADP + 1,2-dihexadec-9-enoyl-sn-glycerol 3-phosphate  (cytoplasm)
   Genes: G_QKI74893__46__1

99. Phosphatidylglycerol phosphate phosphatase (periplasm, n-C16:1), EC 3.1.3.27
   H2O + Phosphatidylglycerophosphate (dihexadec-9-enoyl, n-C16:1) → Phosphatidylglycerol (dihexadec-9-enoyl, n-C16:1) + Phosphate  (periplasm)
   Genes: G_QKI74897__46__1

100. Diacylglycerol kinase (n-C18:0)
   ATP + 1,2-Diacyl-sn-glycerol (dioctadecanoyl, n-C18:0) → H+ + ADP + 1,2-dioctadecanoyl-sn-glycerol 3-phosphate  (cytoplasm)
   Genes: G_QKI74893__46__1

101. Diacylglycerol kinase (n-C18:1)
   ATP + 1,2-Diacyl-sn-glycerol (dioctadec-11-enoyl, n-C18:1) → H+ + 1,2-dioctadec-11-enoyl-sn-glycerol 3-phosphate + ADP  (cytoplasm)
   Genes: G_QKI74893__46__1

102. Lysophospholipase L1 (2-acylglycerophosphotidate, n-C12:0) (periplasm), EC 3.1.1.5
   1-dodecanoyl-sn-glycerol 3-phosphate + H2O → H+ + Dodecanoate (n-C12:0) + Glycerol 3-phosphate  (periplasm)
   Genes: G_QKI76149__46__1

103. Lysophospholipase L1 (2-acylglycerophosphotidate, n-C14:0) (periplasm), EC 3.1.1.5
   H2O + 1-tetradecanoyl-sn-glycerol 3-phosphate → H+ + Tetradecanoate (n-C14:0) + Glycerol 3-phosphate  (periplasm)
   Genes: G_QKI76149__46__1

104. Lysophospholipase L2 (2-acylglycerophosphotidate, n-C12:0), EC 3.1.1.5
   2-dodecanoyl-sn-glycerol 3-phosphate + H2O → 2 H+ + Glycerol 3-phosphate + Dodecanoate (n-C12:0)  (cytoplasm)
   Genes: G_QKI76149__46__1

105. 2-acyl-glycerophospho-ethanolamine acyltransferase (n-C12:0)
   2-Acyl-sn-glycero-3-phosphoethanolamine (n-C12:0) + ATP + Dodecanoate (n-C12:0) → Phosphatidylethanolamine (didodecanoyl, n-C12:0) + Diphosphate + AMP  (cytoplasm)
   Genes: G_QKI76512__46__1 or G_QKI74119__46__1 or G_QKI74340__46__1 or G_QKI78765__46__1 or G_QKI74512__46__1 or G_QKI76265__46__1

106. 2-acyl-glycerophospho-glycerol acyltransferase (n-C12:0)
   2-Acyl-sn-glycero-3-phosphoglycerol (n-C12:0) + ATP + Dodecanoate (n-C12:0) → Phosphatidylglycerol (didodecanoyl, n-C12:0) + Diphosphate + AMP  (cytoplasm)
   Genes: G_QKI76512__46__1 or G_QKI74119__46__1 or G_QKI74340__46__1 or G_QKI78765__46__1 or G_QKI74512__46__1 or G_QKI76265__46__1

107. Lysophospholipase L1 (2-acylglycerophosphotidate, n-C16:1) (periplasm)
   H2O + 1-hexadec-9-enoyl-sn-glycerol 3-phosphate → H+ + Glycerol 3-phosphate + Hexadecenoate (n-C16:1)  (periplasm)
   Genes: G_QKI76149__46__1

108. Lysophospholipase L1 (2-acylglycerophosphotidate, n-C16:0) (periplasm), EC 3.1.1.5
   H2O + 1-hexadecanoyl-sn-glycerol 3-phosphate → Hexadecanoate (n-C16:0) + H+ + Glycerol 3-phosphate  (periplasm)
   Genes: G_QKI76149__46__1

109. Lysophospholipase L2 (2-acylglycerophosphotidate, n-C14:0), EC 3.1.1.5
   2-tetradecanoyl-sn-glycerol 3-phosphate + H2O → 2 H+ + Glycerol 3-phosphate + Tetradecanoate (n-C14:0)  (cytoplasm)
   Genes: G_QKI76149__46__1

110. 2-acyl-glycerophospho-ethanolamine acyltransferase (n-C14:0)
   2-Acyl-sn-glycero-3-phosphoethanolamine (n-C14:0) + ATP + Tetradecanoate (n-C14:0) → Diphosphate + Phosphatidylethanolamine (ditetradecanoyl, n-C14:0) + AMP  (cytoplasm)
   Genes: G_QKI76512__46__1 or G_QKI74119__46__1 or G_QKI74340__46__1 or G_QKI78765__46__1 or G_QKI74512__46__1 or G_QKI76265__46__1

111. 2-acyl-glycerophospho-glycerol acyltransferase (n-C14:0)
   ATP + Tetradecanoate (n-C14:0) + 2-Acyl-sn-glycero-3-phosphoglycerol (n-C14:0) → Diphosphate + AMP + Phosphatidylglycerol (ditetradecanoyl, n-C14:0)  (cytoplasm)
   Genes: G_QKI76512__46__1 or G_QKI74119__46__1 or G_QKI74340__46__1 or G_QKI78765__46__1 or G_QKI74512__46__1 or G_QKI76265__46__1

112. Lysophospholipase L2 (2-acylglycerophosphotidate, n-C16:0), EC 3.1.1.5
   2-hexadecanoyl-sn-glycerol 3-phosphate + H2O → 2 H+ + Glycerol 3-phosphate + Hexadecanoate (n-C16:0)  (cytoplasm)
   Genes: G_QKI76149__46__1

113. Lysophospholipase L2 (2-acylglycerophosphotidate, n-C16:1)
   H2O + 2-hexadec-9-enoyl-sn-glycerol 3-phosphate → 2 H+ + Hexadecenoate (n-C16:1) + Glycerol 3-phosphate  (cytoplasm)
   Genes: G_QKI76149__46__1

114. 2-acyl-glycerophospho-ethanolamine acyltransferase (n-C16:1)
   Hexadecenoate (n-C16:1) + ATP + 2-Acyl-sn-glycero-3-phosphoethanolamine (n-C16:1) → Diphosphate + Phosphatidylethanolamine (dihexadec-9enoyl, n-C16:1) + AMP  (cytoplasm)
   Genes: G_QKI76265__46__1

115. 2-acyl-glycerophospho-glycerol acyltransferase (n-C16:1)
   Hexadecenoate (n-C16:1) + ATP + 2-Acyl-sn-glycero-3-phosphoglycerol (n-C16:1) → Phosphatidylglycerol (dihexadec-9-enoyl, n-C16:1) + Diphosphate + AMP  (cytoplasm)
   Genes: G_QKI76512__46__1 or G_QKI74119__46__1 or G_QKI74340__46__1 or G_QKI78765__46__1 or G_QKI74512__46__1 or G_QKI76265__46__1

116. Lysophospholipase L2 (2-acylglycerophosphotidate, n-C18:0), EC 3.1.1.5
   2-octadecanoyl-sn-glycerol 3-phosphate + H2O → 2 H+ + Glycerol 3-phosphate + Octadecanoate (n-C18:0)  (cytoplasm)
   Genes: G_QKI76149__46__1

117. Acyl-(acyl carrier protein):phosphate acyltransferase (C14:0)
   H+ + Phosphate + Myristoyl-ACP (n-C14:0ACP) → Tetradecanoyl-phosphate (n-C14:0) + Acyl carrier protein  (cytoplasm)
   Genes: G_QKI79622__46__1 and G_QKI77092__46__1

118. Acylphosphatase (C14:0)
   Tetradecanoyl-phosphate (n-C14:0) + H2O → 2 H+ + Phosphate + Tetradecanoate (n-C14:0)  (cytoplasm)
   Genes: G_QKI75717__46__1

119. Acyl-(acyl carrier protein):phosphate acyltransferase (C14:1)
   H+ + Cis-tetradec-7-enoyl-[acyl-carrier protein] (n-C14:1) + Phosphate → Tetradecanoyl-phosphate (n-C14:1) + Acyl carrier protein  (cytoplasm)
   Genes: G_QKI79622__46__1 and G_QKI77092__46__1

120. Acylphosphatase (C14:1)
   Tetradecanoyl-phosphate (n-C14:1) + H2O → 2 H+ + Phosphate + Tetradecenoate (n-C14:1)  (cytoplasm)
   Genes: G_QKI75717__46__1

121. Acyl-(acyl carrier protein):phosphate acyltransferase (C16:1)
   H+ + Cis-hexadec-9-enoyl-[acyl-carrier protein] (n-C16:1) + Phosphate → Hexadecanoyl-phosphate (n-C16:1) + Acyl carrier protein  (cytoplasm)
   Genes: G_QKI77092__46__1

122. Acylphosphatase (C16:1)
   Hexadecanoyl-phosphate (n-C16:1) + H2O → 2 H+ + Hexadecenoate (n-C16:1) + Phosphate  (cytoplasm)
   Genes: G_QKI75717__46__1

123. Acyl-(acyl carrier protein):phosphate acyltransferase (C18:0)
   H+ + Phosphate + Octadecanoyl-ACP (n-C18:0ACP) → Octadecanoyl-phosphate (n-C18:0) + Acyl carrier protein  (cytoplasm)
   Genes: G_QKI77092__46__1

124. Acylphosphatase (C18:0)
   H2O + Octadecanoyl-phosphate (n-C18:0) → 2 H+ + Octadecanoate (n-C18:0) + Phosphate  (cytoplasm)
   Genes: G_QKI75717__46__1

125. Acyl-(acyl carrier protein):phosphate acyltransferase (C12:0)
   H+ + Phosphate + Dodecanoyl-ACP (n-C12:0ACP) → Dodecanoly-phosphate (n-C12:0) + Acyl carrier protein  (cytoplasm)
   Genes: G_QKI77092__46__1 and G_QKI79622__46__1

126. Acylphosphatase (C12:0)
   Dodecanoly-phosphate (n-C12:0) + H2O → 2 H+ + Phosphate + Dodecanoate (n-C12:0)  (cytoplasm)
   Genes: G_QKI75717__46__1

127. Acyl-(acyl carrier protein):phosphate acyltransferase (C16:0)
   H+ + Phosphate + Palmitoyl-ACP (n-C16:0ACP) → Hexadecanoyl-phosphate (n-C16:0) + Acyl carrier protein  (cytoplasm)
   Genes: G_QKI79622__46__1 and G_QKI77092__46__1

128. Acylphosphatase (C16:0)
   Hexadecanoyl-phosphate (n-C16:0) + H2O → 2 H+ + Phosphate + Hexadecanoate (n-C16:0)  (cytoplasm)
   Genes: G_QKI75717__46__1

129. Acyl-(acyl carrier protein):phosphate acyltransferase (C18:1)
   H+ + Phosphate + Cis-octadec-11-enoyl-[acyl-carrier protein] (n-C18:1) → Octadecanoyl-phosphate (n-C18:1) + Acyl carrier protein  (cytoplasm)
   Genes: G_QKI79622__46__1 and G_QKI77092__46__1

130. Acylphosphatase (C18:1)
   H2O + Octadecanoyl-phosphate (n-C18:1) → 2 H+ + Octadecenoate (n-C18:1) + Phosphate  (cytoplasm)
   Genes: G_QKI75717__46__1

131. 2-acyl-glycerophospho-glycerol acyltransferase (n-C18:1)
   Octadecenoate (n-C18:1) + ATP + 2-Acyl-sn-glycero-3-phosphoglycerol (n-C18:1) → Diphosphate + Phosphatidylglycerol (dioctadec-11-enoyl, n-C18:1) + AMP  (cytoplasm)
   Genes: G_QKI76265__46__1

132. 2-acyl-glycerophospho-ethanolamine acyltransferase (n-C18:1)
   Octadecenoate (n-C18:1) + ATP + 2-Acyl-sn-glycero-3-phosphoethanolamine (n-C18:1) → Phosphatidylethanolamine (dioctadec-11-enoyl, n-C18:1) + Diphosphate + AMP  (cytoplasm)
   Genes: G_QKI76512__46__1 or G_QKI74119__46__1 or G_QKI74340__46__1 or G_QKI78765__46__1 or G_QKI74512__46__1 or G_QKI76265__46__1

133. Lysophospholipase L1 (2-acylglycerophosphotidate, n-C18:1) (periplasm)
   H2O + 1-octadec-11-enoyl-sn-glycerol 3-phosphate → Octadecenoate (n-C18:1) + H+ + Glycerol 3-phosphate  (periplasm)
   Genes: G_QKI78173__46__1

134. Lysophospholipase L1 (2-acylglycerophosphoglycerol, n-C14:0) (periplasm)
   H2O + 1-Acyl-sn-glycero-3-phosphoglycerol (n-C14:0) → H+ + Tetradecanoate (n-C14:0) + Glycerophosphoglycerol  (periplasm)
   Genes: G_QKI78173__46__1

135. Lysophospholipase L1 (2-acylglycerophosphoethanolamine, n-C16:1) (periplasm)
   H2O + 1-Acyl-sn-glycero-3-phosphoethanolamine (n-C16:1) → H+ + Sn-Glycero-3-phosphoethanolamine + Hexadecenoate (n-C16:1)  (periplasm)
   Genes: G_QKI78173__46__1

136. Glycerophosphodiester phosphodiesterase (Glycerophosphoethanolamine), EC 3.1.4.46, 3.1.4.2
   H2O + Sn-Glycero-3-phosphoethanolamine → H+ + Glycerol 3-phosphate + Ethanolamine  (periplasm)
   Genes: G_QKI78170__46__1

137. Lysophospholipase L1 (2-acylglycerophosphoethanolamine, n-C14:0) (periplasm)
   H2O + 1-Acyl-sn-glycero-3-phosphoethanolamine (n-C14:0) → H+ + Sn-Glycero-3-phosphoethanolamine + Tetradecanoate (n-C14:0)  (periplasm)
   Genes: G_QKI78173__46__1

138. Lysophospholipase L1 (2-acylglycerophosphoglycerol, n-C12:0) (periplasm)
   H2O + 1-Acyl-sn-glycero-3-phosphoglycerol (n-C12:0) → H+ + Glycerophosphoglycerol + Dodecanoate (n-C12:0)  (periplasm)
   Genes: G_QKI78173__46__1

139. Lysophospholipase L1 (2-acylglycerophosphoglycerol, n-C16:1) (periplasm)
   H2O + 1-Acyl-sn-glycero-3-phosphoglycerol (n-C16:1) → H+ + Glycerophosphoglycerol + Hexadecenoate (n-C16:1)  (periplasm)
   Genes: G_QKI78173__46__1

140. Lysophospholipase L1 (2-acylglycerophosphoglycerol, n-C16:0) (periplasm)
   H2O + 1-Acyl-sn-glycero-3-phosphoglycerol (n-C16:0) → Hexadecanoate (n-C16:0) + H+ + Glycerophosphoglycerol  (periplasm)
   Genes: G_QKI78173__46__1

141. Lysophospholipase L1 (2-acylglycerophosphoethanolamine, n-C18:1) (periplasm)
   H2O + 1-Acyl-sn-glycero-3-phosphoethanolamine (n-C18:1) → Octadecenoate (n-C18:1) + H+ + Sn-Glycero-3-phosphoethanolamine  (periplasm)
   Genes: G_QKI78173__46__1

142. Lysophospholipase L1 (2-acylglycerophosphoethanolamine, n-C18:0) (periplasm)
   H2O + 1-Acyl-sn-glycero-3-phosphoethanolamine (n-C18:0) → H+ + Sn-Glycero-3-phosphoethanolamine + Octadecanoate (n-C18:0)  (periplasm)
   Genes: G_QKI78173__46__1

143. Lysophospholipase L1 (2-acylglycerophosphoethanolamine, n-C16:0) (periplasm)
   H2O + 1-Acyl-sn-glycero-3-phosphoethanolamine (n-C16:0) → Hexadecanoate (n-C16:0) + H+ + Sn-Glycero-3-phosphoethanolamine  (periplasm)
   Genes: G_QKI78173__46__1

144. Lysophospholipase L1 (2-acylglycerophosphoethanolamine, n-C14:1) (periplasm)
   H2O + 1-Acyl-sn-glycero-3-phosphoethanolamine (n-C14:1) → H+ + Sn-Glycero-3-phosphoethanolamine + Tetradecenoate (n-C14:1)  (periplasm)
   Genes: G_QKI78173__46__1

145. Lysophospholipase L1 (2-acylglycerophosphoglycerol, n-C18:1) (periplasm)
   H2O + 1-Acyl-sn-glycero-3-phosphoglycerol (n-C18:1) → Octadecenoate (n-C18:1) + H+ + Glycerophosphoglycerol  (periplasm)
   Genes: G_QKI78173__46__1

146. Lysophospholipase L1 (2-acylglycerophosphoglycerol, n-C18:0) (periplasm)
   H2O + 1-Acyl-sn-glycero-3-phosphoglycerol (n-C18:0) → H+ + Octadecanoate (n-C18:0) + Glycerophosphoglycerol  (periplasm)
   Genes: G_QKI78173__46__1

147. Aldose reductase (acetol)
   H+ + NADH + Acetol cytosol → NAD+ + (R)-Propane-1,2-diol  (cytoplasm)
   Genes: G_QKI74040__46__1

148. Diacylglycerol kinase (n-C12:0)
   ATP + 1,2-Diacyl-sn-glycerol (didodecanoyl, n-C12:0) → H+ + ADP + 1,2-didodecanoyl-sn-glycerol 3-phosphate  (cytoplasm)
   Genes: G_QKI77012__46__1

149. Phospholipase A1 (phosphatidate, n-C18:0) (periplasm), EC 3.1.1.32
   H2O + 1,2-dioctadecanoyl-sn-glycerol 3-phosphate → Octadecanoate (n-C18:0) + 2-octadecanoyl-sn-glycerol 3-phosphate  (periplasm)
   Genes: G_QKI79424__46__1

150. Phospholipase A1 (phosphatidate, n-C16:0) (periplasm), EC 3.1.1.32
   H2O + 1,2-dihexadecanoyl-sn-glycerol 3-phosphate → Hexadecanoate (n-C16:0) + 2-hexadecanoyl-sn-glycerol 3-phosphate  (periplasm)
   Genes: G_QKI79424__46__1

151. Phospholipase A1 (phosphatidate, n-C14:1) (periplasm), EC 3.1.1.32
   H2O + 1,2-ditetradec-7-enoyl-sn-glycerol 3-phosphate → 2-tetradec-7-enoyl-sn-glycerol 3-phosphate + Tetradecenoate (n-C14:1)  (periplasm)
   Genes: G_QKI79424__46__1

152. Phospholipase A1 (phosphatidate, n-C14:0) (periplasm), EC 3.1.1.32
   H2O + 1,2-ditetradecanoyl-sn-glycerol 3-phosphate → 2-tetradecanoyl-sn-glycerol 3-phosphate + Tetradecanoate (n-C14:0)  (periplasm)
   Genes: G_QKI79424__46__1

153. Phospholipase A1 (phosphatidate, n-C12:0) (periplasm), EC 3.1.1.32
   H2O + 1,2-didodecanoyl-sn-glycerol 3-phosphate → Dodecanoate (n-C12:0) + 2-dodecanoyl-sn-glycerol 3-phosphate  (periplasm)
   Genes: G_QKI79424__46__1

154. Phospholipase A2 (phosphatidylethanolamine, n-C12:0) (periplasm)
   H2O + Phosphatidylethanolamine (didodecanoyl, n-C12:0) → H+ + 1-Acyl-sn-glycero-3-phosphoethanolamine (n-C12:0) + Dodecanoate (n-C12:0)  (periplasm)
   Genes: G_QKI79424__46__1

155. Lysophospholipase L1 (2-acylglycerophosphoethanolamine, n-C12:0) (periplasm)
   H2O + 1-Acyl-sn-glycero-3-phosphoethanolamine (n-C12:0) → H+ + Sn-Glycero-3-phosphoethanolamine + Dodecanoate (n-C12:0)  (periplasm)
   Genes: G_QKI78173__46__1

156. Phospholipase A1 (phosphatidylethanolamine, n-C18:0) (periplasm), EC 3.1.1.32
   H2O + Phosphatidylethanolamine (dioctadecanoyl, n-C18:0) → H+ + Octadecanoate (n-C18:0) + 2-Acyl-sn-glycero-3-phosphoethanolamine (n-C18:0)  (periplasm)
   Genes: G_QKI79424__46__1

157. Phospholipase A1 (phosphatidylethanolamine, n-C16:0) (periplasm), EC 3.1.1.32
   H2O + Phosphatidylethanolamine (dihexadecanoyl, n-C16:0) → Hexadecanoate (n-C16:0) + H+ + 2-Acyl-sn-glycero-3-phosphoethanolamine (n-C16:0)  (periplasm)
   Genes: G_QKI79424__46__1

158. Phospholipase A1 (phosphatidylethanolamine, n-C14:0) (periplasm)
   Phosphatidylethanolamine (ditetradecanoyl, n-C14:0) + H2O → 2-Acyl-sn-glycero-3-phosphoethanolamine (n-C14:0) + H+ + Tetradecanoate (n-C14:0)  (periplasm)
   Genes: G_QKI79424__46__1

159. Apolipoprotein N-acyltransferase (phosphatidylethanolamine, periplasm)
   Applipoprotein + Phosphatidylethanolamine (dihexadecanoyl, n-C16:0) → Lipoprotein + 2-Acyl-sn-glycero-3-phosphoethanolamine (n-C16:0)  (periplasm)
   Genes: G_QKI74614__46__1

Genes: G_QKI78170__46__1, G_QKI76149__46__1, G_QKI76512__46__1, G_QKI74119__46__1, G_QKI74340__46__1, G_QKI78765__46__1, G_QKI74512__46__1, G_QKI76265__46__1, G_QKI78027__46__1, G_QKI74313__46__1, G_QKI73984__46__1, G_QKI74252__46__1, G_QKI78949__46__1, G_QKI79428__46__1, G_QKI74897__46__1, G_QKI79622__46__1, G_QKI75564__46__1, G_QKI76284__46__1, G_QKI76566__46__1, G_QKI76925__46__1, G_QKI78285__46__1, G_QKI77092__46__1, G_QKI75562__46__1, G_QKI74893__46__1, G_QKI75717__46__1, G_QKI78154__46__1, G_QKI78173__46__1, G_QKI74040__46__1, G_QKI77012__46__1, G_QKI79424__46__1, G_QKI74614__46__1